One subsystem of 1950545.0 (lanl/friendlyNets), a genome-scale metabolic model of Bacteroidales bacterium UBA4181: 4 reactions and 2 genes.
The model file names no subsystems; reactions are grouped by the subsystem or pathway that their identifiers have in BiGG, VMH, KEGG or MetaCyc, so a group may be only a fragment of its pathway.

1. rxn46365_c0, EC 6.3.2.29
   [L-4-(L-arginin-2-N-yl)aspartate]3 + ATP + L-Aspartate ⇌ cyanophycin primer-L-aspartate + ADP + Phosphate + H+  (cytosol)
   Genes: MDA3822456.1

2. rxn46344_c0, EC 6.3.2.30
   ATP + L-Arginine + cyanophycin primer-L-aspartate ⇌ ADP + Phosphate + [L-4-(L-arginin-2-N-yl)aspartic acid]n  (cytosol)
   Genes: MDA3822456.1

3. CphA (ambiguous), EC 6.3.2.29
   [L-4-(L-arginin-2-N-yl)aspartic acid]n + ATP + L-Aspartate ⇌ Cyanophycin-aspartate + ADP + Phosphate  (cytosol)
   Genes: MDA3822456.1

4. rxn42177_c0, EC 3.4.15.6
   H2O + [L-4-(L-arginin-2-N-yl)aspartic acid]n ⇌ (2S)-2-{[(3S)-3-azaniumyl-3-carboxylatopropanoyl]amino}-5-{[azaniumyl(imino)methyl]amino}pentanoate  (cytosol)
   Genes: MDA3822455.1

Genes: MDA3822456.1, MDA3822455.1

Subsystem: cyanophycin metabolism